32194617_MC_GEM (izzymgm/SBMLfiles_kbase): Lysine biosynthesis
Organism: an organism or community that the file does not name
3 reactions and 4 genes.
The model file names no subsystems; reactions are grouped by the subsystem or pathway that their identifiers have in BiGG, VMH, KEGG or MetaCyc, so a group may be only a fragment of its pathway.

reaction | equation | compartment | EC | gene rule | PMID
THPAT: L-2,3,4,5-tetrahydrodipicolinate N2-acetyltransferase | Acetyl-CoA + H2O + 2,3,4,5-Tetrahydrodipicolinate -> CoA + N-Acetyl-L-2-amino-6-oxopimelate | cytosol | 2.3.1.-, 2.3.1.89 | SK141_RS00565 | -
ADAPAT: E N-acetyl-L,L-diaminopimelate aminotransferase | L-Glutamate + N-Acetyl-L-2-amino-6-oxopimelate <-> 2-Oxoglutarate + N6-Acetyl-LL-2,6-diaminoheptanedioate | cytosol | 2.6.1.- | SK141_RS00160 | -
DAPDA: N-acetyl-L,L-diaminopimelate deacetylase | H2O + N6-Acetyl-LL-2,6-diaminoheptanedioate <-> LL-2,6-Diaminoheptanedioate + Acetate | cytosol | 3.5.1.47 | SK141_RS08340 or SK141_RS00570 | -

Genes: SK141_RS08340, SK141_RS00570, SK141_RS00160, SK141_RS00565